output_orthofinder_from_LF82 (PaulineGHG/aucomana): glycogen biosynthesis III (from alpha-maltose 1-phosphate)
Organism: an organism or community that the file does not name
3 reactions and 3 genes.

reaction | equation | compartment | EC | gene rule | PMID
PHOSPHOGLUCMUT-RXN: Phosphoglucomutase | α-D-glucopyranose 1-phosphate <=> D-glucopyranose 6-phosphate | cytosol | - | EC042_0716 | -
RXN-18777: 1,4-alpha-glucan-branching enzyme | a (1→4)-α-D-glucan => a GlgE-glycogen | cytosol | - | EC042_3699 | -
TREHALOSEPHOSPHA-RXN: Trehalose-phosphatase | α,α-trehalose 6-phosphate + H2O => α,α-trehalose + phosphate | cytosol | - | EC042_2061 | -